Model Exported from COBRA Toolbox (pwendering/COMMIT): Reactions with no subsystem (part 5 of 8)
Organism: an organism or community that the file does not name
1804 reactions and 980 genes.

reaction | equation | compartment | EC | gene rule | PMID
MNXR113132_c | (2R)-homocitrate ⇌ (1R,2S)-homoisocitrate | cytosol | - | Soil787|Soil787.peg.3618 | -
MNXR107239_c | NAD+ + (1R,2S)-homoisocitrate → NADH + CO2 + 2-oxoadipate | cytosol | - | Soil787|Soil787.peg.6816 | -
MNXR94818_c | CoA + 2-oxoadipate + NAD+ → NADH + CO2 + glutaryl-CoA | cytosol | - | Soil787|Soil787.peg.3100 or Soil787|Soil787.peg.2176 or Soil787|Soil787.peg.2177 or Soil787|Soil787.peg.3103 | -
MNXR115932_c | 2 H+ + glutaryl-CoA + ETF-Oxidized → CO2 + Crotonoyl-CoA + ETF-Reduced | cytosol | - | Soil787|Soil787.peg.1155 or Soil787|Soil787.peg.1151 | -
MNXR100293_c | FAD + glutaryl-CoA → CO2 + Crotonoyl-CoA + FADH2 | cytosol | - | Soil787|Soil787.peg.1155 or Soil787|Soil787.peg.1151 | -
MNXR138517_c | NAD+ + (1R,2S)-homoisocitrate → H+ + NADH + oxalo-glutarate | cytosol | - | Soil787|Soil787.peg.6816 | -
MNXR102234_c | oxalo-glutarate → CO2 + 2-oxoadipate | cytosol | - | Soil787|Soil787.peg.6816 | -
MNXR106650_c | CoA + Malonate semialdehyde + NADP+ ⇌ CO2 + Acetyl-CoA + NADPH | cytosol | - | Soil787|Soil787.peg.5697 | -
MNXR95864_c | H2O + Acetyl-CoA + tetrahydrodipicolinate → CoA + N Acetyl L 2 amino 6 oxopimelate | cytosol | - | Soil787|Soil787.peg.1068 or Soil787|Soil787.peg.336 or Soil787|Soil787.peg.1545 | -
MNXR95653_c | H+ + CoA + trans-homoaconitate ⇌ 2-Oxoglutarate + Acetyl-CoA | cytosol | - | Soil787|Soil787.peg.6825 or Soil787|Soil787.peg.4869 | -
MNXR104730_c | 2-Oxoglutarate + Taurine + O2 → H+ + Sulfite + CO2 + Aminoacetaldehyde + Succinate | cytosol | - | Soil787|Soil787.peg.1988 | -
MNXR101415_c | (2R,3S)-2-methylisocitrate ⇌ Pyruvate + Succinate | cytosol | - | Soil787|Soil787.peg.1152 | -
MNXR113514_c | Pyruvate + L-Aspartate 4-semialdehyde → H+ + H2O + (2S,4S)-4-hydroxy-2,3,4,5-tetrahydrodipicolinate | cytosol | - | Soil787|Soil787.peg.1237 or Soil787|Soil787.peg.1534 | -
MNXR116976_c | Ubiquinone + H2O + Pyruvate → CO2 + Ubiquinol + Acetate | cytosol | - | Soil787|Soil787.peg.2785 | -
MNXR109738_c | Pyruvate + Taurine ⇌ L-Alanine + sulfoacetaldehyde | cytosol | - | Soil787|Soil787.peg.1176 | -
MNXR141024_c | ATP + L-Alanine + UDP-N-acetyl-alpha-D-muramate → H+ + UDP-N-acetyl-alpha-D-muramoyl-L-alanine + ADP + Phosphate | cytosol | - | Soil787|Soil787.peg.2262 | -
MNXR105038_c | UDP-N-acetyl-alpha-D-muramoyl-L-alanine + ATP + D-Glutamate → H+ + ADP + Phosphate + UDP-N-acetyl-alpha-D-muramoyl-L-alanyl-D-glutamate | cytosol | - | Soil787|Soil787.peg.1569 or Soil787|Soil787.peg.6500 | -
MNXR107722_c | ATP + Meso-2,6-Diaminoheptanedioate + UDP-N-acetyl-alpha-D-muramoyl-L-alanyl-D-glutamate → H+ + UDP-N-acetylmuramoyl-L-alanyl-D-gamma-glutamyl-meso-2,6-diaminopimelate + ADP + Phosphate | cytosol | - | Soil787|Soil787.peg.1572 | -
MNXR95865_c | Malonate semialdehyde + L-Alanine ⇌ Beta-Alanine + Pyruvate | cytosol | - | Soil787|Soil787.peg.2735 or Soil787|Soil787.peg.1823 or Soil787|Soil787.peg.1176 | -
MNXR102345_c | Beta-Alanine + ATP + (R)-Pantoate → H+ + Diphosphate + AMP + (R)-Pantothenate | cytosol | - | Soil787|Soil787.peg.3165 or Soil787|Soil787.peg.3231 | -
MNXR103050_c | ATP + (R)-Pantothenate → H+ + D-4'-Phosphopantothenate + ADP | cytosol | - | Soil787|Soil787.peg.2533 or Soil787|Soil787.peg.5910 | -
MNXR103118_c | D-4'-Phosphopantothenate + L-Cysteine + CTP → H+ + CDP + N-((R)-4-Phosphopantothenoyl)-L-cysteine + Phosphate | cytosol | - | Soil787|Soil787.peg.1403 | -
MNXR97047_c | ATP + CMP ⇌ CDP + ADP | cytosol | - | Soil787|Soil787.peg.3165 or Soil787|Soil787.peg.5027 | -
MNXR97054_c | DCMP + CTP ⇌ CDP + DCDP | cytosol | - | - | -
MNXR104064_c | CDP + Reduced thioredoxin → Oxidized thioredoxin + H2O + DCDP | cytosol | - | Soil787|Soil787.peg.111 or Soil787|Soil787.peg.1808 or Soil787|Soil787.peg.201 or Soil787|Soil787.peg.6278 or Soil787|Soil787.peg.89 or (Soil787|Soil787.peg.1807 and Soil787|Soil787.peg.1809) | -
MNXR97200_c | Cytidine + DCTP ⇌ H+ + CMP + DCDP | cytosol | - | Soil787|Soil787.peg.2533 | -
MNXR97206_c | Uridine + DCTP ⇌ H+ + DCDP + UMP | cytosol | - | Soil787|Soil787.peg.2533 | -
MNXR101939_c | ATP + DCDP → DCTP + ADP | cytosol | - | Soil787|Soil787.peg.3194 or Soil787|Soil787.peg.6206 | -
MNXR97201_c | H+ + H2O + DCTP → Ammonium + DUTP | cytosol | - | Soil787|Soil787.peg.227 | -
MNXR97822_c | H2O + DUTP → H+ + Diphosphate + DUMP | cytosol | - | Soil787|Soil787.peg.1242 | -
MNXR102028_c | H2O + DUMP → Deoxyuridine + Phosphate | cytosol | - | Soil787|Soil787.peg.1662 or Soil787|Soil787.peg.1945 or Soil787|Soil787.peg.4563 or Soil787|Soil787.peg.6651 | -
MNXR97817_c | ATP + Deoxyuridine → H+ + DUMP + ADP | cytosol | - | Soil787|Soil787.peg.4914 | -
MNXR104889_c | 5,10-Methylenetetrahydrofolate + DUMP → DTMP + 7,8-Dihydrofolate | cytosol | - | Soil787|Soil787.peg.1973 | -
MNXR102035_c | H2O + DTMP → Thymidine + Phosphate | cytosol | - | Soil787|Soil787.peg.1662 or Soil787|Soil787.peg.1945 or Soil787|Soil787.peg.4563 or Soil787|Soil787.peg.6651 | -
MNXR104885_c | ATP + Thymidine → H+ + DTMP + ADP | cytosol | - | Soil787|Soil787.peg.4914 | -
MNXR97804_c | DTMP + ATP → DTDP + ADP | cytosol | - | Soil787|Soil787.peg.5963 | -
MNXR104887_c | Thymidine + Phosphate ⇌ Thymine + 2-deoxy-alpha-D-ribose 1-phosphate | cytosol | - | Soil787|Soil787.peg.3119 | -
MNXR97815_c | NADP+ + Dihydrothymine ⇌ H+ + Thymine + NADPH | cytosol | - | Soil787|Soil787.peg.1172 | -
MNXR105323_c | Dihydrothymine + NAD+ ⇌ H+ + NADH + Thymine | cytosol | - | Soil787|Soil787.peg.1172 or Soil787|Soil787.peg.1173 | -
MNXR103348_c | Phosphate + Deoxyinosine ⇌ Hypoxanthine + 2-deoxy-alpha-D-ribose 1-phosphate | cytosol | - | Soil787|Soil787.peg.3115 or Soil787|Soil787.peg.3116 | -
MNXR100752_c | Hypoxanthine + 5-Phospho-alpha-D-ribose 1-diphosphate → Diphosphate + IMP | cytosol | - | Soil787|Soil787.peg.5915 | -
MNXR138530_c | IMP + H2O + NAD+ → H+ + NADH + Xanthosine 5'-phosphate | cytosol | - | Soil787|Soil787.peg.1425 or Soil787|Soil787.peg.5237 or Soil787|Soil787.peg.6737 | -
MNXR138486_c | H2O + ATP + L-Glutamine + Xanthosine 5'-phosphate → 2 H+ + Diphosphate + GMP + AMP + L-Glutamate | cytosol | - | Soil787|Soil787.peg.6129 | -
MNXR100144_c | GMP + ATP ⇌ GDP + ADP | cytosol | - | Soil787|Soil787.peg.1405 or Soil787|Soil787.peg.220 or Soil787|Soil787.peg.3079 or Soil787|Soil787.peg.630 | -
MNXR100381_c | GMP + H2O → Guanosine + Phosphate | cytosol | - | Soil787|Soil787.peg.1945 | -
MNXR103345_c | Guanosine + Phosphate ⇌ Guanine + Alpha-D-Ribose 1-phosphate | cytosol | - | Soil787|Soil787.peg.3115 or Soil787|Soil787.peg.3116 | -
MNXR100464_c | H+ + H2O + Guanine → Ammonium + Xanthine | cytosol | - | Soil787|Soil787.peg.4666 | -
MNXR138922_c | Xanthine + 5-Phospho-alpha-D-ribose 1-diphosphate → Diphosphate + Xanthosine 5'-phosphate | cytosol | - | Soil787|Soil787.peg.184 | -
MNXR138658_c | H2O + Xanthosine 5'-phosphate → Xanthosine + Phosphate | cytosol | - | Soil787|Soil787.peg.1945 | -
MNXR105245_c | H2O + Xanthosine → Xanthine + D-Ribose | cytosol | - | Soil787|Soil787.peg.3767 | -
MNXR105243_c | Xanthine + 5-Phospho-alpha-D-ribose 1-diphosphate → Diphosphate + XMP | cytosol | - | Soil787|Soil787.peg.184 | -
MNXR100384_c | H2O + XMP + ATP + L-Glutamine → 3 H+ + Diphosphate + GMP + AMP + L-Glutamate | cytosol | - | Soil787|Soil787.peg.6129 | -
MNXR100382_c | 2 H+ + GMP + NADPH → IMP + 2 Ammonium + NADP+ | cytosol | - | Soil787|Soil787.peg.6737 | -
MNXR140004_c | IMP + L-Aspartate + GTP → 2 H+ + GDP + Phosphate + Adenylosuccinate | cytosol | - | Soil787|Soil787.peg.3552 or Soil787|Soil787.peg.4886 | -
MNXR140008_c | Adenylosuccinate ⇌ AMP + Fumarate | cytosol | - | Soil787|Soil787.peg.4702 | -
MNXR99639_c | 2-Demethylmenaquinol 8 + Fumarate → 2-Demethylmenaquinone 8 + Succinate | cytosol | - | - | -
MNXR100341_c | 2-Demethylmenaquinone 8 + Glycolate → 2-Demethylmenaquinol 8 + Glyoxylate | cytosol | - | Soil787|Soil787.peg.6584 | -
MNXR100364_c | 2-Oxoglutarate + Glycine ⇌ Glyoxylate + 2 L-Glutamate | cytosol | - | Soil787|Soil787.peg.4680 | -
MNXR100332_c | H+ + NADPH + Glyoxylate → Glycolate + NADP+ | cytosol | - | Soil787|Soil787.peg.3150 or Soil787|Soil787.peg.5246 or Soil787|Soil787.peg.65 or Soil787|Soil787.peg.5192 or Soil787|Soil787.peg.4866 or Soil787|Soil787.peg.5267 | -
MNXR100340_c | Glycolate + Menaquinone 8 → Menaquinol 8 + Glyoxylate | cytosol | - | Soil787|Soil787.peg.4878 or Soil787|Soil787.peg.6584 | -
MNXR104361_c | L-Serine + Glyoxylate ⇌ Glycine + Hydroxypyruvate | cytosol | - | Soil787|Soil787.peg.4680 | -
MNXR100352_c | H2O + Glycine + O2 → Ammonium + Hydrogen peroxide + Glyoxylate | cytosol | - | Soil787|Soil787.peg.650 | -
MNXR114220_c | Glyoxylate + (S)-ureidoglycine ⇌ N-carbamoyl-2-oxoglycine + Glycine | cytosol | - | Soil787|Soil787.peg.4680 | -
MNXR102236_c | N-carbamoyl-2-oxoglycine + Phosphate → Carbamoyl phosphate + oxamate | cytosol | - | Soil787|Soil787.peg.6560 | -
MNXR96080_c | Carbamoyl phosphate + L-Aspartate → H+ + N-Carbamoyl-L-aspartate + Phosphate | cytosol | - | Soil787|Soil787.peg.1541 | -
MNXR97428_c | H2O + (S)-Dihydroorotate ⇌ H+ + N-Carbamoyl-L-aspartate | cytosol | - | Soil787|Soil787.peg.1540 | -
MNXR141874_c | Carbamoyl phosphate + Ornithine → H+ + Phosphate + Citrulline | cytosol | - | Soil787|Soil787.peg.5541 or Soil787|Soil787.peg.6432 | -
MNXR141830_c | O2 + NADPH + 2 N omega Hydroxyarginine ⇌ 5 H+ + 2 NO + NADP+ + 2 Citrulline | cytosol | - | Soil787|Soil787.peg.660 | -
MNXR141914_c | ATP + L-Aspartate + Citrulline ⇌ 2 H+ + Diphosphate + AMP + L Argininosuccinate | cytosol | - | Soil787|Soil787.peg.5542 | -
MNXR106966_c | ATP + carbamate ⇌ Carbamoyl phosphate + ADP | cytosol | - | Soil787|Soil787.peg.1538 or Soil787|Soil787.peg.1539 | -
MNXR103139_c | Glycine + ATP + 5-Phospho-beta-D-ribosylamine → H+ + N1-(5-Phospho-D-ribosyl)glycinamide + ADP + Phosphate | cytosol | - | Soil787|Soil787.peg.4711 | -
MNXR139268_c | 10-Formyltetrahydrofolate + N1-(5-Phospho-D-ribosyl)glycinamide ⇌ H+ + N2-Formyl-N1-(5-phospho-D-ribosyl)glycinamide + Tetrahydrofolate | cytosol | - | Soil787|Soil787.peg.4709 | -
MNXR108904_c | H2O + ATP + L-Glutamine + N2-Formyl-N1-(5-phospho-D-ribosyl)glycinamide → H+ + 5 Phosphoribosylformylglycinamidine + ADP + L-Glutamate + Phosphate | cytosol | - | Soil787|Soil787.peg.4705 and Soil787|Soil787.peg.4704 and Soil787|Soil787.peg.4706 | -
MNXR108734_c | 5 Phosphoribosylformylglycinamidine + ATP ⇌ H+ + AIR + ADP + Phosphate | cytosol | - | Soil787|Soil787.peg.4708 | -
MNXR134814_c | ATP + AIR + Bicarbonate → H+ + 5-amino-1-(5-phospho-D-ribosyl)imidazole-4-carboxylate + ADP + Phosphate | cytosol | - | Soil787|Soil787.peg.4701 and Soil787|Soil787.peg.4700 | -
MNXR95645_c | 5-amino-1-(5-phospho-D-ribosyl)imidazole-4-carboxylate ⇌ 5-phosphoribosyl-5-carboxyaminoimidazole | cytosol | - | Soil787|Soil787.peg.4057 | -
MNXR108987_c | ATP + L-Aspartate + 5-amino-1-(5-phospho-D-ribosyl)imidazole-4-carboxylate → H+ + (S)-2-[5-Amino-1-(5-phospho-D-ribosyl)imidazole-4-carboxamido]succinate + ADP + Phosphate | cytosol | - | Soil787|Soil787.peg.4703 | -
MNXR108735_c | H+ + 5-amino-1-(5-phospho-D-ribosyl)imidazole-4-carboxylate → CO2 + AIR | cytosol | - | (Soil787|Soil787.peg.4701 and Soil787|Soil787.peg.4700) or Soil787|Soil787.peg.4701 or Soil787|Soil787.peg.4700 | -
MNXR136143_c | H2O + AIR ⇌ H+ + Glycolaldehyde + 0.5 O2 + 4-Amino-5-hydroxymethyl-2-methylpyrimidine + Phosphate | cytosol | - | Soil787|Soil787.peg.645 | -
MNXR107168_c | 2-dehydro-3-deoxy-D-arabinonate ⇌ Pyruvate + Glycolaldehyde | cytosol | - | Soil787|Soil787.peg.1237 | -
MNXR106431_c | H+ + Pyruvate + O2 + Phosphate → CO2 + Hydrogen peroxide + Acetyl phosphate | cytosol | - | Soil787|Soil787.peg.2785 or Soil787|Soil787.peg.6828 | -
MNXR102391_c | Pyruvate + ATP + Bicarbonate → H+ + Oxaloacetate + ADP + Phosphate | cytosol | - | Soil787|Soil787.peg.793 or Soil787|Soil787.peg.3059 | -
MNXR102097_c | H+ + Oxaloacetate → CO2 + Pyruvate | cytosol | - | Soil787|Soil787.peg.543 | -
MNXR101037_c | H+ + NADH + Pyruvate → D-Lactate + NAD+ | cytosol | - | Soil787|Soil787.peg.3150 or Soil787|Soil787.peg.5246 | -
MNXR108720_c | L-Alanine + (S)-methylmalonate-semialdehyde ⇌ (S)-3-amino-2-methylpropanoate + Pyruvate | cytosol | - | Soil787|Soil787.peg.2735 or Soil787|Soil787.peg.1823 or Soil787|Soil787.peg.1176 | -
MNXR108721_c | 2-Oxoglutarate + (S)-3-amino-2-methylpropanoate ⇌ 2 L-Glutamate + (S)-methylmalonate-semialdehyde | cytosol | - | Soil787|Soil787.peg.5218 | -
MNXR97074_c | 2-Oxoglutarate + L-2,4-diaminobutanoate ⇌ L-Aspartate 4-semialdehyde + 2 L-Glutamate | cytosol | - | Soil787|Soil787.peg.3854 | -
MNXR100735_c | L-Homoserine + NAD+ ⇌ H+ + NADH + L-Aspartate 4-semialdehyde | cytosol | - | - | -
MNXR100734_c | L-Homoserine + NADP+ ⇌ H+ + L-Aspartate 4-semialdehyde + NADPH | cytosol | - | Soil787|Soil787.peg.2238 | -
MNXR115966_c | H+ + L-Aspartate 4-semialdehyde + NAD(P)H → L-Homoserine + NAD(P)+ | cytosol | - | Soil787|Soil787.peg.2238 | -
MNXR100737_c | ATP + L-Homoserine → H+ + O-Phospho-L-homoserine + ADP | cytosol | - | Soil787|Soil787.peg.2237 | -
MNXR104846_c | O-Phospho-L-homoserine + H2O → L-Threonine + Phosphate | cytosol | - | Soil787|Soil787.peg.3000 or Soil787|Soil787.peg.3607 | -
MNXR103402_c | L-Threonine + NAD+ → H+ + NADH + L-2-Amino-3-oxobutanoate | cytosol | - | Soil787|Soil787.peg.2661 | -
MNXR104714_c | L-Threonine → Ammonium + 2-Oxobutanoate | cytosol | - | Soil787|Soil787.peg.5055 | -
MNXR104833_c | L-Threonine ⇌ Glycine + Acetaldehyde | cytosol | - | Soil787|Soil787.peg.148 | -
MNXR135560_c | Glycine → 3 H+ + Dehydroglycine | cytosol | - | Soil787|Soil787.peg.650 | -
MNXR113603_c | H+ + 2 Dehydroglycine + H2O → 2 Ammonium + Glyoxylate | cytosol | - | Soil787|Soil787.peg.650 | -
MNXR111096_c | Glycine + O2 → H+ + Dehydroglycine + Hydrogen peroxide | cytosol | - | Soil787|Soil787.peg.650 | -
MNXR140084_c | L-Serine + Tetrahydrofolate ⇌ H2O + Glycine + METHYLENE-THF-GLU-N | cytosol | - | Soil787|Soil787.peg.6709 | -
MNXR140064_c | Glycine + NAD+ + Tetrahydrofolate ⇌ NADH + CO2 + 2 Ammonium + METHYLENE-THF-GLU-N | cytosol | - | Soil787|Soil787.peg.2003 or Soil787|Soil787.peg.2005 | -
MNXR139957_c | H2O + 3-Methyl-2-oxobutanoate + METHYLENE-THF-GLU-N ⇌ 2-Dehydropantoate + Tetrahydrofolate | cytosol | - | Soil787|Soil787.peg.3230 | -
MNXR142211_c | S Aminomethyldihydrolipoylprotein CH6NS2X + Tetrahydrofolate → Ammonium + 5 10 Methylenetetrahydrofolate + Dihydrolipolprotein H2S2X | cytosol | - | Soil787|Soil787.peg.2002 or (Soil787|Soil787.peg.6811 and Soil787|Soil787.peg.2003) | -
MNXR141868_c | 5-Methyltetrahydrofolate + NADP+ ⇌ H+ + NADPH + 5 10 Methylenetetrahydrofolate | cytosol | - | Soil787|Soil787.peg.6363 or Soil787|Soil787.peg.4643 or Soil787|Soil787.peg.1408 or Soil787|Soil787.peg.6364 | -
MNXR141865_c | NADP+ + 5 10 Methylenetetrahydrofolate ⇌ 5,10-Methenyltetrahydrofolate + NADPH | cytosol | - | Soil787|Soil787.peg.3064 or (Soil787|Soil787.peg.26 and Soil787|Soil787.peg.26) or Soil787|Soil787.peg.3064 | -
MNXR140119_c | NADP+ + METHYLENE-THF-GLU-N ⇌ 5,10-Methenyltetrahydrofolate + NADPH | cytosol | - | Soil787|Soil787.peg.26 or Soil787|Soil787.peg.3064 | -
MNXR140117_c | H2O + 5,10-Methenyltetrahydrofolate ⇌ H+ + FORMYL-THF-GLU-N | cytosol | - | Soil787|Soil787.peg.26 or Soil787|Soil787.peg.3064 | -
MNXR140063_c | N1-(5-Phospho-D-ribosyl)glycinamide + FORMYL-THF-GLU-N ⇌ H+ + N2-Formyl-N1-(5-phospho-D-ribosyl)glycinamide + Tetrahydrofolate | cytosol | - | Soil787|Soil787.peg.4709 | -
MNXR139278_c | H2O + ATP + L-Glutamine + N2-Formyl-N1-(5-phospho-D-ribosyl)glycinamide → H+ + 2-(formamido)-N1-(5-phospho-beta-D-ribosyl)acetamidine + ADP + 2 L-Glutamate + Phosphate | cytosol | - | Soil787|Soil787.peg.4705 or Soil787|Soil787.peg.4706 | -
MNXR139261_c | ATP + 2-(formamido)-N1-(5-phospho-beta-D-ribosyl)acetamidine → H+ + AIR + ADP + Phosphate | cytosol | - | Soil787|Soil787.peg.4708 | -
MNXR111053_c | ATP + AIR + Bicarbonate → 2 H+ + 5-phosphoribosyl-5-carboxyaminoimidazole + ADP + Phosphate | cytosol | - | Soil787|Soil787.peg.4701 | -
MNXR126234_c | 2-Oxoglutarate + L-Phenylalanine ⇌ 3-phenyl-2-oxopropanoate + 2 L-Glutamate | cytosol | - | Soil787|Soil787.peg.1889 or Soil787|Soil787.peg.1547 or Soil787|Soil787.peg.3206 or Soil787|Soil787.peg.6422 | -
MNXR126086_c | H+ + Prephenate ⇌ CO2 + 3-phenyl-2-oxopropanoate + H2O | cytosol | - | Soil787|Soil787.peg.2236 | -
MNXR95862_c | Beta-Alanine + 2-Oxoglutarate ⇌ Malonate semialdehyde + 2 L-Glutamate | cytosol | - | Soil787|Soil787.peg.5218 or Soil787|Soil787.peg.2735 or Soil787|Soil787.peg.1176 | -
MNXR101665_c | CoA + Malonate semialdehyde + NAD+ → NADH + CO2 + Acetyl-CoA | cytosol | - | Soil787|Soil787.peg.5697 | -
MNXR107118_c | 2-Oxoglutarate + Taurine ⇌ sulfoacetaldehyde + 2 L-Glutamate | cytosol | - | Soil787|Soil787.peg.5218 or Soil787|Soil787.peg.2735 or Soil787|Soil787.peg.1176 | -
MNXR107610_c | H+ + sulfoacetaldehyde + NADPH → Isethionic acid + NADP+ | cytosol | - | Soil787|Soil787.peg.5860 | -
MNXR109737_c | sulfoacetaldehyde + Phosphate → H+ + 3 Sulfite + Acetyl phosphate | cytosol | - | Soil787|Soil787.peg.6828 | -
MNXR140043_c | ATP + 7,8-dihydropteroate + 2 L-Glutamate → H+ + 7,8-Dihydrofolate + ADP + Phosphate | cytosol | - | Soil787|Soil787.peg.2263 | -
MNXR97400_c | 7,8-Dihydrofolate + NADP+ ⇌ H+ + NADPH + Folate | cytosol | - | Soil787|Soil787.peg.1972 or Soil787|Soil787.peg.2884 | -
MNXR139011_c | 5,6,7,8-Tetrahydrofolate + 2 NAD+ ⇌ 2 H+ + 2 NADH + Folate | cytosol | - | Soil787|Soil787.peg.1972 | -
MNXR139013_c | 2 NADP+ + 5,6,7,8-Tetrahydrofolate ⇌ 2 H+ + 2 NADPH + Folate | cytosol | - | Soil787|Soil787.peg.1972 | -
MNXR97399_c | 7,8-Dihydrofolate + NAD+ ⇌ H+ + NADH + Folate | cytosol | - | Soil787|Soil787.peg.1972 | -
MNXR139012_c | NADP+ + Tetrahydrofolate ⇌ H+ + 7,8-Dihydrofolate + NADPH | cytosol | - | Soil787|Soil787.peg.1972 or Soil787|Soil787.peg.2884 | -
MNXR139010_c | 5,6,7,8-Tetrahydrofolate + NAD+ ⇌ H+ + NADH + 7,8-Dihydrofolate | cytosol | - | Soil787|Soil787.peg.1972 | -
MNXR95161_c | 2-Oxoglutarate + L-Cysteate ⇌ 3-sulfopyruvate + 2 L-Glutamate | cytosol | - | Soil787|Soil787.peg.1889 or Soil787|Soil787.peg.1547 | -
MNXR110837_c | (2R)-3-sulfolactate + NAD+ ⇌ H+ + NADH + 3-sulfopyruvate | cytosol | - | Soil787|Soil787.peg.2777 or Soil787|Soil787.peg.1625 | -
MNXR97144_c | 2-Oxoglutarate + LL-2,6-Diaminoheptanedioate ⇌ H+ + H2O + tetrahydrodipicolinate + 2 L-Glutamate | cytosol | - | Soil787|Soil787.peg.3256 or Soil787|Soil787.peg.1872 | -
MNXR138986_c | 2 H2O + NADP+ + (S)-1-pyrroline-5-carboxylate ⇌ H+ + NADPH + 2 L-Glutamate | cytosol | - | Soil787|Soil787.peg.3339 | -
R12214_c | 2-Oxoglutarate + 1,5-Diaminopentane ⇌ 5-aminopentanal + 2 L-Glutamate | cytosol | - | Soil787|Soil787.peg.4536 or Soil787|Soil787.peg.5540 or Soil787|Soil787.peg.3412 or Soil787|Soil787.peg.5218 | -
MNXR139012_c | H+ + NADPH + trans-homoaconitate ⇌ NADP+ + Tetrahydrofolate | cytosol | - | Soil787|Soil787.peg.1972 | -
MNXR140056_c | H2O + FORMYL-THF-GLU-N → H+ + Formate + Tetrahydrofolate | cytosol | - | Soil787|Soil787.peg.5283 | -
MNXR142121_c | 5-Methyltetrahydrofolate + NAD+ ⇌ H+ + NADH + 5 10 Methylenetetrahydrofolate | cytosol | - | Soil787|Soil787.peg.6364 or Soil787|Soil787.peg.1408 or Soil787|Soil787.peg.4643 or Soil787|Soil787.peg.6363 | -
MNXR141921_c | DUMP + 5 10 Methylenetetrahydrofolate → DTMP + 7,8-Dihydrofolate | cytosol | - | Soil787|Soil787.peg.1973 | -
MNXR97779_c | H+ + NADPH + 2-Dehydropantoate → NADP+ + (R)-Pantoate | cytosol | - | Soil787|Soil787.peg.1587 or Soil787|Soil787.peg.6826 | -
MNXR141943_c | NADP+ + Pantoate ⇌ H+ + NADPH + 2-Dehydropantoate | cytosol | - | Soil787|Soil787.peg.6826 or Soil787|Soil787.peg.1587 | -
MNXR114983_c | H+ + NADH + METHYLENE-THF-GLU-N → NAD+ + 5-METHYL-THF-GLU-N | cytosol | - | Soil787|Soil787.peg.1408 or Soil787|Soil787.peg.4643 | -
MNXR141008_c | DUMP + METHYLENE-THF-GLU-N → DTMP + trans-homoaconitate | cytosol | - | Soil787|Soil787.peg.1973 | -
MNXR114981_c | Glycine + 4 an oxidized unknown electron carrier → CO2 + cyanide + 2 a reduced unknown electron carrier | cytosol | - | Soil787|Soil787.peg.650 | -
MNXR118611_c | cobalt-factor III + a reduced unknown electron carrier → Cobalt precorrin 3 + 2 an oxidized unknown electron carrier | cytosol | - | Soil787|Soil787.peg.3081 | -
MNXR115944_c | Glycolate + 2 an oxidized unknown electron carrier → Glyoxylate + a reduced unknown electron carrier | cytosol | - | Soil787|Soil787.peg.6584 or Soil787|Soil787.peg.6585 | -
MNXR118610_c | 2 S-Adenosyl-L-methionine + cobalt-factor III + a reduced unknown electron carrier → S-Adenosyl-L-homocysteine + Cobalt precorrin 4 + 2 an oxidized unknown electron carrier | cytosol | - | Soil787|Soil787.peg.3081 | -
MNXR113966_c | 4 S-Adenosyl-L-methionine + tRNA containing 6-isopentenyladenosine + Sulfur donor ⇌ S-Adenosyl-L-homocysteine + 5'-Deoxyadenosine + L-Methionine + 2-Methylthio-N6-dimethylallyladenine in tRNA | cytosol | - | Soil787|Soil787.peg.1211 | -
MNXR113968_c | 2 S-Adenosyl-L-methionine + 2-Thio-N6-dimethylallyladenine in tRNA ⇌ S-Adenosyl-L-homocysteine + 2-Methylthio-N6-dimethylallyladenine in tRNA | cytosol | - | Soil787|Soil787.peg.1211 | -
MNXR114872_c | 2 S-Adenosyl-L-methionine + Reduced acceptor + cobalt-factor III ⇌ S-Adenosyl-L-homocysteine + Cobalt precorrin 4 + 2 an oxidized unknown electron carrier | cytosol | - | Soil787|Soil787.peg.3081 | -
MNXR115915_c | D-Gluconate + 2 an oxidized unknown electron carrier → 2 Dehydro D gluconate + a reduced unknown electron carrier | cytosol | - | Soil787|Soil787.peg.5240 or Soil787|Soil787.peg.5241 | -
MNXR122418_c | Hydrogen peroxide + a reduced unknown electron carrier → 2 H2O + 2 an oxidized unknown electron carrier | cytosol | - | Soil787|Soil787.peg.2810 | -
MNXR116083_c | H+ + NADPH + 2 an oxidized unknown electron carrier ⇌ NADP+ + a reduced unknown electron carrier | cytosol | - | Soil787|Soil787.peg.3597 or Soil787|Soil787.peg.5857 | -
MNXR115936_c | H2O + D-Glyceraldehyde + 2 an oxidized unknown electron carrier → H+ + (R)-Glycerate + a reduced unknown electron carrier | cytosol | - | Soil787|Soil787.peg.3584 or Soil787|Soil787.peg.284 or Soil787|Soil787.peg.5219 | -
MNXR104719_c | H+ + L-tartrate ⇌ CO2 + (R)-Glycerate | cytosol | - | Soil787|Soil787.peg.6816 | -
MNXR107149_c | H+ + FAD + D-Gluconate ⇌ FADH2 + 2 Dehydro D gluconate | cytosol | - | Soil787|Soil787.peg.5240 or Soil787|Soil787.peg.5241 | -
MNXR94789_c | ATP + 2 Dehydro D gluconate → H+ + 2-dehydro-6-phospho-D-gluconate + ADP | cytosol | - | Soil787|Soil787.peg.6108 | -
MNXR114898_c | H+ + 2-dehydro-6-phospho-D-gluconate + NAD(P)H → 6-Phospho-D-gluconate + NAD(P)+ | cytosol | - | Soil787|Soil787.peg.3150 or Soil787|Soil787.peg.5246 or Soil787|Soil787.peg.65 | -
MNXR97898_c | 6-Phospho-D-gluconate → H2O + 2-Dehydro-3-deoxy-D-gluconate 6-phosphate | cytosol | - | Soil787|Soil787.peg.4079 | -
MNXR97897_c | 2-Dehydro-3-deoxy-D-gluconate 6-phosphate → Pyruvate + Glyceraldehyde 3-phosphate | cytosol | - | Soil787|Soil787.peg.12 or Soil787|Soil787.peg.6109 | -
MNXR96038_c | Pyruvate + L-Arginine ⇌ 5-guanidino-2-oxopentanoate + L-Alanine | cytosol | - | Soil787|Soil787.peg.1889 or Soil787|Soil787.peg.1547 | -
MNXR102132_c | H+ + 5-guanidino-2-oxopentanoate → CO2 + 4-guanidinobutyraldehyde | cytosol | - | Soil787|Soil787.peg.6828 | -
MNXR100083_c | 4-guanidinobutyraldehyde + H2O + NAD+ → 2 H+ + NADH + 4 Guanidinobutanoate | cytosol | - | Soil787|Soil787.peg.3584 or Soil787|Soil787.peg.284 | -
MNXR100467_c | 4 Guanidinobutanoate + H2O → Urea + 4-Aminobutanoate | cytosol | - | Soil787|Soil787.peg.5045 | -
MNXR108539_c | H2O + N Formylkynurenine ⇌ N-formylanthranilate + L-Alanine | cytosol | - | Soil787|Soil787.peg.2720 | -
MNXR106335_c | CO2 + ALCTT ⇌ 2 Pyruvate | cytosol | - | Soil787|Soil787.peg.6828 or Soil787|Soil787.peg.2613 or Soil787|Soil787.peg.6827 | -
MNXR107441_c | Pyruvate + Nucleoside triphosphate ⇌ Phosphoenolpyruvate + NDP | cytosol | - | Soil787|Soil787.peg.1633 or Soil787|Soil787.peg.5668 | -
MNXR105032_c | UDP-N-acetyl-D-glucosamine + Phosphoenolpyruvate → UDP N acetylglucosamine enolpyruvate + Phosphate | cytosol | - | Soil787|Soil787.peg.810 | -
MNXR141983_c | NADP+ + UDP MurNAc ⇌ H+ + UDP N acetylglucosamine enolpyruvate + NADPH | cytosol | - | Soil787|Soil787.peg.1566 | -
MNXR141027_c | H+ + UDP N acetylglucosamine enolpyruvate + NADPH → NADP+ + UDP-N-acetyl-alpha-D-muramate | cytosol | - | Soil787|Soil787.peg.1566 | -
MNXR108012_c | UDP-N-acetyl-alpha-D-muramate + NAD+ ⇌ H+ + NADH + UDP N acetylglucosamine enolpyruvate | cytosol | - | Soil787|Soil787.peg.1566 | -
MNXR100460_c | H+ + GDP + Phosphoenolpyruvate → Pyruvate + GTP | cytosol | - | Soil787|Soil787.peg.1633 or Soil787|Soil787.peg.5668 | -
MNXR114011_c | 2,4-Diketo-3-deoxy-L-fuconate + H2O ⇌ L-Lactate + Pyruvate | cytosol | - | Soil787|Soil787.peg.608 | -
MNXR101275_c | L-Lactate + Menaquinone 8 → Menaquinol 8 + Pyruvate | cytosol | - | (Soil787|Soil787.peg.4499 and Soil787|Soil787.peg.4500 and Soil787|Soil787.peg.6695) or (Soil787|Soil787.peg.4500 and Soil787|Soil787.peg.6695 and Soil787|Soil787.peg.6859) | -
MNXR97145_c | H+ + DADP + Phosphoenolpyruvate → Pyruvate + DATP | cytosol | - | Soil787|Soil787.peg.1633 or Soil787|Soil787.peg.5668 | -
MNXR101884_c | DATP + NAD+ → H+ + DADP + NADP+ | cytosol | - | Soil787|Soil787.peg.4061 | -
MNXR97173_c | H2O + DATP → H+ + Diphosphate + DAMP | cytosol | - | Soil787|Soil787.peg.5932 | -
MNXR102036_c | H2O + DAMP → Deoxyadenosine + Phosphate | cytosol | - | Soil787|Soil787.peg.1945 or Soil787|Soil787.peg.6651 | -
MNXR97076_c | H+ + H2O + Deoxyadenosine → Ammonium + Deoxyinosine | cytosol | - | Soil787|Soil787.peg.6418 | -
MNXR97079_c | ATP + Deoxyadenosine → H+ + DAMP + ADP | cytosol | - | Soil787|Soil787.peg.2519 | -
MNXR96117_c | ATP + DAMP → DADP + ADP | cytosol | - | Soil787|Soil787.peg.6206 | -
MNXR103344_c | Deoxyadenosine + Phosphate ⇌ Adenine + 2-deoxy-alpha-D-ribose 1-phosphate | cytosol | - | Soil787|Soil787.peg.3115 or Soil787|Soil787.peg.3116 | -
MNXR103343_c | Adenosine + Phosphate ⇌ Adenine + Alpha-D-Ribose 1-phosphate | cytosol | - | Soil787|Soil787.peg.3115 or Soil787|Soil787.peg.3116 | -
MNXR103115_c | Alpha-D-Ribose 1-phosphate ⇌ Alpha-D-Ribose 5-phosphate | cytosol | - | Soil787|Soil787.peg.3114 | -
MNXR103215_c | Alpha-D-Ribose 5-phosphate + ATP ⇌ H+ + AMP + 5-Phospho-alpha-D-ribose 1-diphosphate | cytosol | - | Soil787|Soil787.peg.5607 | -
MNXR100287_c | H2O + L-Glutamine + 5-Phospho-alpha-D-ribose 1-diphosphate → Diphosphate + L-Glutamate + 5-Phospho-beta-D-ribosylamine | cytosol | - | Soil787|Soil787.peg.4707 | -
MNXR100409_c | Guanine + 5-Phospho-alpha-D-ribose 1-diphosphate → Diphosphate + GMP | cytosol | - | Soil787|Soil787.peg.2214 or Soil787|Soil787.peg.5915 | -
MNXR101910_c | H+ + Nicotinate + 5-Phospho-alpha-D-ribose 1-diphosphate → Diphosphate + Nicotinate D-ribonucleotide | cytosol | - | Soil787|Soil787.peg.1767 | -
MNXR102027_c | Nicotinate D-ribonucleotide + H2O → Nicotinate D-ribonucleoside + Phosphate | cytosol | - | Soil787|Soil787.peg.3291 | -
MNXR101960_c | Nicotinate D-ribonucleoside + ATP → H+ + Nicotinate D-ribonucleotide + ADP | cytosol | - | Soil787|Soil787.peg.6424 | -
MNXR101978_c | H+ + Nicotinate D-ribonucleotide + ATP → Diphosphate + Deamino-NAD+ | cytosol | - | Soil787|Soil787.peg.3472 | -
MNXR101897_c | Ammonium + ATP + Deamino-NAD+ → H+ + Diphosphate + AMP + NAD+ | cytosol | - | Soil787|Soil787.peg.1768 | -
MNXR97678_c | H2O + ATP + Deamino-NAD+ + L-Glutamine → H+ + Diphosphate + AMP + NAD+ + 2 L-Glutamate | cytosol | - | Soil787|Soil787.peg.1768 or Soil787|Soil787.peg.6019 | -
MNXR97624_c | H2O + Deamino-NAD+ ⇌ AMP + Nicotinate D-ribonucleotide | cytosol | - | Soil787|Soil787.peg.5932 | -
MNXR102011_c | Nicotinate D-ribonucleoside + Phosphate ⇌ H+ + Nicotinate + Alpha-D-Ribose 1-phosphate | cytosol | - | Soil787|Soil787.peg.3116 or Soil787|Soil787.peg.3115 or Soil787|Soil787.peg.1759 | -
MNXR101909_c | H2O + Nicotinate + ATP + 5-Phospho-alpha-D-ribose 1-diphosphate → Diphosphate + Nicotinate D-ribonucleotide + ADP + Phosphate | cytosol | - | Soil787|Soil787.peg.1767 | -
MNXR103347_c | Inosine + Phosphate ⇌ Hypoxanthine + Alpha-D-Ribose 1-phosphate | cytosol | - | Soil787|Soil787.peg.3115 or Soil787|Soil787.peg.3116 | -
MNXR105229_c | H2O + Hypoxanthine + O2 ⇌ Xanthine + Hydrogen peroxide | cytosol | - | Soil787|Soil787.peg.4685 | -
MNXR105228_c | Xanthine + H2O + O2 → Hydrogen peroxide + Urate | cytosol | - | Soil787|Soil787.peg.4685 | -
MNXR105144_c | H2O + O2 + Urate → 5 Hydroxyisourate + Hydrogen peroxide | cytosol | - | Soil787|Soil787.peg.4676 | -
MNXR134600_c | 5 Hydroxyisourate + H2O → H+ + CO2 + Allantoin | cytosol | - | - | -
MNXR112934_c | H+ + NADH + O2 + Urate → 5 Hydroxyisourate + H2O + NAD+ | cytosol | - | Soil787|Soil787.peg.2520 | -
MNXR111551_c | H+ + 3-methylxanthine + O2 + NADPH ⇌ Xanthine + H2O + NADP+ + Formaldehyde | cytosol | - | Soil787|Soil787.peg.1722 | -
MNXR111537_c | H+ + NADH + O2 + caffeine ⇌ H2O + Formaldehyde + paraxanthine + NAD+ | cytosol | - | Soil787|Soil787.peg.1722 | -
MNXR111558_c | H+ + NADH + theophylline + O2 ⇌ 1-methylxanthine + H2O + Formaldehyde + NAD+ | cytosol | - | Soil787|Soil787.peg.1722 | -
MNXR111559_c | H+ + theophylline + O2 + NADPH ⇌ 1-methylxanthine + H2O + NADP+ + Formaldehyde | cytosol | - | Soil787|Soil787.peg.1722 | -
MNXR103376_c | Alpha-D-Ribose 1-phosphate + Cytosine → Cytidine + Phosphate | cytosol | - | Soil787|Soil787.peg.3119 | -
MNXR97039_c | H+ + H2O + Cytidine → Ammonium + Uridine | cytosol | - | Soil787|Soil787.peg.5977 | -
MNXR105161_c | H2O + Uridine → Uracil + D-Ribose | cytosol | - | Soil787|Soil787.peg.3767 or Soil787|Soil787.peg.3768 or Soil787|Soil787.peg.3781 | -
MNXR105142_c | Uracil + 5-Phospho-alpha-D-ribose 1-diphosphate → Diphosphate + UMP | cytosol | - | Soil787|Soil787.peg.1542 or Soil787|Soil787.peg.6707 | -
MNXR97823_c | Uridine + DUTP ⇌ H+ + DUDP + UMP | cytosol | - | Soil787|Soil787.peg.2533 | -
MNXR97821_c | Cytidine + DUTP ⇌ H+ + CMP + DUDP | cytosol | - | Soil787|Soil787.peg.2533 | -
MNXR101938_c | ATP + DUDP → DUTP + ADP | cytosol | - | Soil787|Soil787.peg.3194 | -
MNXR105070_c | H2O + UDPglucose ⇌ UMP + alpha-D-glucopyranose 1-phosphate | cytosol | - | Soil787|Soil787.peg.5932 | -
MNXR140068_c | H+ + UTP + alpha-D-glucopyranose 1-phosphate ⇌ Diphosphate + UDPglucose | cytosol | - | Soil787|Soil787.peg.1413 or Soil787|Soil787.peg.1958 or Soil787|Soil787.peg.3453 or Soil787|Soil787.peg.5163 or Soil787|Soil787.peg.5304 | -
MNXR138907_c | UDPglucose ⇌ UDPgalactose | cytosol | - | Soil787|Soil787.peg.2413 or Soil787|Soil787.peg.2415 or Soil787|Soil787.peg.2677 or Soil787|Soil787.peg.34 or Soil787|Soil787.peg.4211 or Soil787|Soil787.peg.4827 or Soil787|Soil787.peg.5040 or Soil787|Soil787.peg.6583 | -
MNXR138471_c | H+ + UTP + Alpha-D-Galactose 1-phosphate ⇌ Diphosphate + UDPgalactose | cytosol | - | Soil787|Soil787.peg.5039 | -
MNXR138916_c | Alpha-D-Galactose 1-phosphate + UDPglucose ⇌ D-Glucose 1-phosphate + UDPgalactose | cytosol | - | - | -
MNXR99842_c | H+ + CTP + D-Glucose 1-phosphate ⇌ Diphosphate + CDP-glucose | cytosol | - | Soil787|Soil787.peg.2407 | -
MNXR139954_c | H+ + CTP + alpha-D-glucopyranose 1-phosphate ⇌ Diphosphate + CDP-glucose | cytosol | - | Soil787|Soil787.peg.2407 | -
MNXR100022_c | H+ + UTP + D-Glucose 1-phosphate → Diphosphate + UDPglucose | cytosol | - | Soil787|Soil787.peg.1958 or Soil787|Soil787.peg.5163 or Soil787|Soil787.peg.5304 | -
MNXR105057_c | UDPglucose ⇌ UDP-alpha-D-galactose | cytosol | - | Soil787|Soil787.peg.2389 or Soil787|Soil787.peg.5040 or Soil787|Soil787.peg.6583 | -
MNXR140062_c | Alpha-D-Galactose 1-phosphate + UDPglucose ⇌ UDP-alpha-D-galactose + alpha-D-glucopyranose 1-phosphate | cytosol | - | Soil787|Soil787.peg.5039 | -
MNXR140067_c | H+ + ATP + alpha-D-glucopyranose 1-phosphate → Diphosphate + ADPglucose | cytosol | - | Soil787|Soil787.peg.3640 or Soil787|Soil787.peg.5754 | -
MNXR100223_c | ADPglucose → H+ + ADP + Glycogen | cytosol | - | Soil787|Soil787.peg.3227 or Soil787|Soil787.peg.3642 | -
MNXR100214_c | Phosphate + Glycogen → D-Glucose 1-phosphate | cytosol | - | Soil787|Soil787.peg.3639 or Soil787|Soil787.peg.4063 | -
MNXR100243_c | H+ + ATP + D-Glucose 1-phosphate → Diphosphate + ADPglucose | cytosol | - | Soil787|Soil787.peg.3640 or Soil787|Soil787.peg.3641 or Soil787|Soil787.peg.5163 or Soil787|Soil787.peg.5755 | -
MNXR135832_c | ADPglucose + glycogenn 1 ⇌ ADP + Glycogen | cytosol | - | Soil787|Soil787.peg.3642 | -
MNXR135018_c | Phosphate + Glycogen ⇌ D-Glucose 1-phosphate + glycogenn 1 | cytosol | - | Soil787|Soil787.peg.4063 | -
MNXR102548_c | D-Glucose 1-phosphate ⇌ D-Glucose 6-phosphate | cytosol | - | Soil787|Soil787.peg.3755 or Soil787|Soil787.peg.932 | -
MNXR99907_c | D-Glucose 6-phosphate + NADP+ ⇌ H+ + 6-phospho-D-glucono-1,5-lactone + NADPH | cytosol | - | Soil787|Soil787.peg.3978 | -
MNXR102539_c | H2O + 6-phospho-D-glucono-1,5-lactone → H+ + 6-Phospho-D-gluconate | cytosol | - | Soil787|Soil787.peg.3344 | -
MNXR113581_c | 6-Phospho-D-gluconate + NAD+ → NADH + CO2 + D-Ribulose 5-phosphate | cytosol | - | Soil787|Soil787.peg.1457 | -
MNXR104084_c | Alpha-D-Ribose 5-phosphate ⇌ D-Ribulose 5-phosphate | cytosol | - | Soil787|Soil787.peg.1164 or Soil787|Soil787.peg.6711 | -
MNXR123390_c | H+ + NADH + D-Ribulose 5-phosphate → H2O + 1-deoxy-D-xylulose 5-phosphate + NAD+ | cytosol | - | Soil787|Soil787.peg.1909 or Soil787|Soil787.peg.2146 | -
MNXR107282_c | 6-Phospho-D-gluconate + NAD+ ⇌ H+ + NADH + 2-dehydro-6-phospho-D-gluconate | cytosol | - | Soil787|Soil787.peg.3150 or Soil787|Soil787.peg.5246 or Soil787|Soil787.peg.65 | -
MNXR99903_c | NADP+ + Beta D glucose 6 phosphate ⇌ H+ + 6-phospho-D-glucono-1,5-lactone + NADPH | cytosol | - | Soil787|Soil787.peg.3978 | -
MNXR114219_c | Beta D glucose 6 phosphate + NAD+ ⇌ H+ + NADH + 6-phospho-D-glucono-1,5-lactone | cytosol | - | Soil787|Soil787.peg.3978 | -
MNXR99909_c | D-Glucose 6-phosphate ⇌ Beta D glucose 6 phosphate | cytosol | - | Soil787|Soil787.peg.5266 | -
MNXR107081_c | beta D Glucose + ATP ⇌ H+ + Beta D glucose 6 phosphate + ADP | cytosol | - | Soil787|Soil787.peg.3921 or Soil787|Soil787.peg.5610 | -
MNXR99911_c | alpha-D-glucose 6-phosphate ⇌ Beta D glucose 6 phosphate | cytosol | - | Soil787|Soil787.peg.5266 | -
MNXR99910_c | Beta D glucose 6 phosphate ⇌ 2 β-D-fructofuranose 6-phosphate | cytosol | - | Soil787|Soil787.peg.5266 | -
MNXR138698_c | ATP + β-D-fructofuranose 6-phosphate ⇌ H+ + ADP + β-D-fructose 1,6-bisphosphate | cytosol | - | Soil787|Soil787.peg.63 | -
MNXR138109_c | H2O + 2 β-D-fructose 1,6-bisphosphate → 2 β-D-fructofuranose 6-phosphate + Phosphate | cytosol | - | Soil787|Soil787.peg.3807 or Soil787|Soil787.peg.5208 | -
MNXR95167_c | β-D-fructofuranose + ATP ⇌ H+ + ADP + β-D-fructofuranose 6-phosphate | cytosol | - | Soil787|Soil787.peg.304 | -
MNXR99075_c | 2 β-D-fructofuranose 6-phosphate ⇌ Dihydroxyacetone + Glyceraldehyde 3-phosphate | cytosol | - | Soil787|Soil787.peg.6575 | -
MNXR100326_c | NAD+ + Glycerol ⇌ H+ + NADH + Dihydroxyacetone | cytosol | - | Soil787|Soil787.peg.2487 | -
MNXR114174_c | H2O + Glyceraldehyde 3-phosphate + NAD+ → 2 H+ + NADH + 3-Phospho-D-glycerate | cytosol | - | Soil787|Soil787.peg.284 | -
MNXR102538_c | 3-Phospho-D-glyceroyl phosphate + ADP ⇌ 3-Phospho-D-glycerate + ATP | cytosol | - | Soil787|Soil787.peg.5620 | -
MNXR102547_c | D-Glycerate 2-phosphate ⇌ 3-Phospho-D-glycerate | cytosol | - | Soil787|Soil787.peg.3211 or Soil787|Soil787.peg.3695 or Soil787|Soil787.peg.487 or Soil787|Soil787.peg.6470 or Soil787|Soil787.peg.6483 | -
MNXR106811_c | H2O + NADP+ + Glyceraldehyde 3-phosphate → 2 H+ + 3-Phospho-D-glycerate + NADPH | cytosol | - | Soil787|Soil787.peg.284 or Soil787|Soil787.peg.5219 | -
MNXR138345_c | 2 β-D-fructose 1,6-bisphosphate ⇌ Glyceraldehyde 3-phosphate + Dihydroxyacetone phosphate | cytosol | - | Soil787|Soil787.peg.3661 or Soil787|Soil787.peg.4976 or Soil787|Soil787.peg.5698 | -